Carotenoid biosynthesis in an organism or community that the file does not name
Subsystem of TBhypo680_SEED_model (joshamilton/Hamilton_acI_2017), a genome-scale metabolic model of an organism or community that the file does not name. It holds 3 reactions and 1 gene.
The model file names no subsystems; reactions are grouped by the subsystem or pathway that their identifiers have in BiGG, VMH, KEGG or MetaCyc, so a group may be only a fragment of its pathway.

1. Geranylgeranyl-diphosphate:geranylgeranyl-diphosphate, EC 2.5.1.32
   2 Geranylgeranyl diphosphate → PPi + Prephytoene diphosphate  (cytosol_0)
   Genes: TBhypo680_CDS_1740

2. prephytoene diphosphate:geranylgeranyl-diphosphate, EC 2.5.1.32
   Prephytoene diphosphate → Phytoene + PPi  (cytosol_0)
   Genes: TBhypo680_CDS_1740

3. prephytoene diphosphate:geranylgeranyl-diphosphate, EC 2.5.1.32
   Prephytoene diphosphate → 15-cis-Phytoene + PPi  (cytosol_0)
   Genes: TBhypo680_CDS_1740